Exchange and demand reactions in an organism or community that the file does not name
Subsystem of ModelinRefCondition_anth_c (bgoli/cbmpy-dev), a genome-scale metabolic model of an organism or community that the file does not name. It holds 61 reactions.

Boundary reactions, cytosol, both ways: DNA; Cyanophycin (multi-Larginyl-poli [L--aspartic acid]) polimer (n); Growing PHB granule; N1-(alpha-D-ribosyl)-5,6-dimethylbenzimidazole.
Boundary reactions, extracellular space, both ways: Phosphate; Fe3+; potassium; Sulfate; H2O; Cu2+; Fe2+; magnesium; Bicarbonate; O2; Sodium; Mn2+; Molybdate; Nitrate; nickel; Calcium; Co2+; H+; Zinc.
Boundary reactions, extracellular space, leaves the system: L-Alanine; L-Glutamate; L-Lysine; Glycine; Ammonium; L-Malate; Succinate; Spermidine; L-Histidine; Cyanate; H2; Pyruvate; L-Leucine; Acetate; Citrate; L-Serine; L-Glutamine; butane-2,3-diol; Putrescine; L-Arginine; D-Glucose; Fumarate; L-Proline; Ethanol; Urea; D-Fructose; CO2; Carbon monoxide; Sucrose; 2-Oxoglutarate; 2-(beta-D-Glucosyl)-sn-glycerol.
Boundary reactions, cytosol, leaves the system: Glycogen; Anthranilate; 5-Methylthio-5-deoxy-D-ribulose 1-phosphate; PHB granule; DNA 5-methylcytosine; Cyanophycin (multi-Larginyl-poli [L--aspartic acid]) polimer (n+2).
Boundary reactions, extracellular space, enters the system: Photon.